Galactose metabolism in Chlamydomonas reinhardtii
Subsystem of Chlamydomonas reinhardtii strain CC-503_GCF_000002595.2.seed (wupeng1998/PEAR), a genome-scale metabolic model of Chlamydomonas reinhardtii. It holds 7 reactions and 8 genes.
The model file names no subsystems; reactions are grouped by the subsystem or pathway that their identifiers have in BiGG, VMH, KEGG or MetaCyc, so a group may be only a fragment of its pathway.

reaction | equation | compartment | EC | gene rule | PMID
rxn02314_c0: ATP:D-tagatose-6-phosphate 1-phosphotransferase | ATP + D-Tagatose 6-phosphate -> ADP + H+ + D-Tagatose 1,6-biphosphate | cytosol | 2.7.1.11, 2.7.1.144, 2.7.1.56 | XP_001696305.1 or XP_001694148.1 | -
rxn00214_c0: UDPglucose 4-epimerase | UDP-glucose <-> UDP-galactose | cytosol | 5.1.3.2 | XP_001698706.1 or XP_001689497.1 or XP_001695212.2 | -
rxn02596_c0: a-galactosidase (stachyose) | H2O + Stachyose -> Galactose + Melitose | cytosol | 3.2.1.22 | XP_042928476.1 | -
rxn00817_c0: melibiose galactohydrolase | H2O + Melibiose <-> D-Glucose + Galactose | cytosol | 3.2.1.22 | XP_042928476.1 | -
rxn00808_c0: ATP:D-galactose 1-phosphotransferase | ATP + Galactose -> ADP + H+ + D-Galactose 1-phosphate | cytosol | 2.7.1.6 | XP_001691828.1 or XP_042914905.1 | -
rxn00818_c0: Raffinose galactohydrolase | H2O + Melitose -> Sucrose + Galactose | cytosol | 3.2.1.22 | XP_042928476.1 | -
rxn03838_c0: rxn03838 | H2O + Manninotriose -> Galactose + Melibiose | cytosol | 3.2.1.22 | XP_042928476.1 | -